One subsystem of 2702.177 (emmamglass/bacterialvaginosis_interactions), a genome-scale metabolic model of Gardnerella vaginalis: 4 reactions and 3 genes.
The model file names no subsystems; reactions are grouped by the subsystem or pathway that their identifiers have in BiGG, VMH, KEGG or MetaCyc, so a group may be only a fragment of its pathway.
Gene identifiers with a prefix, such as sbr:SY1_23010, appear to be sequence matches in KEGG and can belong to other species.

reaction | equation | compartment | EC | gene rule | PMID
ATP:riboflavin 5'-phosphotransferase | Riboflavin + ATP <-> FMN + ADP | cytosol | 2.7.1.26 | sbr:SY1_23010 or gva:HMPREF0424_0288 | -
ATP:FMN adenylyltransferase | ATP + FMN -> FAD + PPi | cytosol | 2.7.7.2 | sbr:SY1_23010 or gva:HMPREF0424_0288 | -
5-amino-6-(5-phosphoribitylamino)uracil phosphatase | 5-Amino-6--5-phosphoribitylaminouracil + H2O -> 4--1-D-Ribitylamino-5-aminouracil + Phosphate | cytosol | 3.1.3.-, 3.1.3.104 | lbw:C3V36_08805 | -
FAD nucleotidohydrolase | FAD + H2O -> FMN + AMP + 2 H+ | cytosol | 3.6.1.18, 3.6.1.9 | - | -

Genes: sbr:SY1_23010, gva:HMPREF0424_0288, lbw:C3V36_08805

Subsystem: Riboflavin metabolism